2702.436 (emmamglass/bacterialvaginosis_interactions): Valine, leucine and isoleucine biosynthesis
Organism: Gardnerella vaginalis
3 reactions and 3 genes.
The model file names no subsystems; reactions are grouped by the subsystem or pathway that their identifiers have in BiGG, VMH, KEGG or MetaCyc, so a group may be only a fragment of its pathway.
The model names genes by KEGG entries, such as gvg:HMPREF0421_20798. These are probably homologs, not this organism's own genes.

1. Valine--Pyruvate Aminotransferase, EC 2.6.1.66
   L-Valine + Pyruvate <-> 3-Methyl-2-oxobutanoate + L-Alanine  (cytosol)
   Genes: gvg:HMPREF0421_20798 or gva:HMPREF0424_1311

2. Acetolactate Synthase, EC 2.2.1.6
   Pyruvate + H+ + 2-Oxobutyrate <-> CO2 + 2-Aceto-2-hydroxybutanoate  (cytosol)
   Genes: gvg:HMPREF0421_20896

3. (S)-2-acetolactate pyruvate-lyase (carboxylating), EC 2.2.1.6, 4.1.3.18
   2 Pyruvate + H+ -> CO2 + (2S)-2-hydroxy-2-methyl-3-oxobutanoate  (cytosol)
   Genes: gvg:HMPREF0421_20896

Genes: gvg:HMPREF0421_20798, gva:HMPREF0424_1311, gvg:HMPREF0421_20896